Fatty acid elongation in an organism or community that the file does not name
Subsystem of Psychrobacter_sp_A19_bc63_testmultiplegenomes (TheMEMOLab/SalmonMicrobialGenomeAtlas_SMGA), a genome-scale metabolic model of an organism or community that the file does not name. It holds 14 reactions and 16 genes.
The model file names no subsystems; reactions are grouped by the subsystem or pathway that their identifiers have in BiGG, VMH, KEGG or MetaCyc, so a group may be only a fragment of its pathway.

1. butanoyl CoA acetyl CoA C butanoyltransferase (R_rxn00874), EC 2.3.1.16, 2.3.1.9
   Acetyl-CoA + Butanoyl-CoA ⇌ CoA + 3-Oxohexanoyl-CoA  (cytosol)
   Genes: (Psychrobacter_sp._A19_bc63__testmultiplegenomes.RAST.CDS.810 or Psychrobacter_sp._A19_bc63__testmultiplegenomes.RAST.CDS.809 or Psychrobacter_sp._A19_bc63__testmultiplegenomes.RAST.CDS.262 or Psychrobacter_sp._A19_bc63__testmultiplegenomes.RAST.CDS.1187 or Psychrobacter_sp._A19_bc63__testmultiplegenomes.RAST.CDS.3022 or Psychrobacter_sp._A19_bc63__testmultiplegenomes.RAST.CDS.3021) or (Psychrobacter_sp._A19_bc63__testmultiplegenomes.RAST.CDS.1286 or Psychrobacter_sp._A19_bc63__testmultiplegenomes.RAST.CDS.810 or Psychrobacter_sp._A19_bc63__testmultiplegenomes.RAST.CDS.262 or Psychrobacter_sp._A19_bc63__testmultiplegenomes.RAST.CDS.809)

2. S hydroxyhexanoyl CoA NAD plus oxidoreductase (R_rxn03249), EC 1.1.1.211, 1.1.1.35
   NAD+ + (S)-3-Hydroxyhexanoyl-CoA ⇌ H+ + NADH + 3-Oxohexanoyl-CoA  (cytosol)
   Genes: Psychrobacter_sp._A19_bc63__testmultiplegenomes.RAST.CDS.811 or Psychrobacter_sp._A19_bc63__testmultiplegenomes.RAST.CDS.1285 or Psychrobacter_sp._A19_bc63__testmultiplegenomes.RAST.CDS.3024 or Psychrobacter_sp._A19_bc63__testmultiplegenomes.RAST.CDS.3025

3. Palmitoyl CoA hydrolase (R_rxn00943), EC 3.1.2.2, 3.1.2.22
   H2O + Palmitoyl-CoA (n-C16:0CoA) → H+ + CoA + Hexadecanoate (n-C16:0)  (cytosol)
   Genes: Psychrobacter_sp._A19_bc63__testmultiplegenomes.RAST.CDS.3100

4. Octanoyl CoA acetyl CoA C acyltransferase (R_rxn02680), EC 2.3.1.16
   Acetyl-CoA + Octanoyl-CoA (n-C8:0CoA) ⇌ CoA + 3-Oxodecanoyl-CoA  (cytosol)
   Genes: (Psychrobacter_sp._A19_bc63__testmultiplegenomes.RAST.CDS.3022 or Psychrobacter_sp._A19_bc63__testmultiplegenomes.RAST.CDS.1187 or Psychrobacter_sp._A19_bc63__testmultiplegenomes.RAST.CDS.262 or Psychrobacter_sp._A19_bc63__testmultiplegenomes.RAST.CDS.809 or Psychrobacter_sp._A19_bc63__testmultiplegenomes.RAST.CDS.810 or Psychrobacter_sp._A19_bc63__testmultiplegenomes.RAST.CDS.3021) or (Psychrobacter_sp._A19_bc63__testmultiplegenomes.RAST.CDS.3022 or Psychrobacter_sp._A19_bc63__testmultiplegenomes.RAST.CDS.1187 or Psychrobacter_sp._A19_bc63__testmultiplegenomes.RAST.CDS.809 or Psychrobacter_sp._A19_bc63__testmultiplegenomes.RAST.CDS.262 or Psychrobacter_sp._A19_bc63__testmultiplegenomes.RAST.CDS.810 or Psychrobacter_sp._A19_bc63__testmultiplegenomes.RAST.CDS.3021)

5. myristoyl CoA acetylCoA C myristoyltransferase (R_rxn02804), EC 2.3.1.155, 2.3.1.16
   Acetyl-CoA + Tetradecanoyl-CoA (n-C14:0CoA) ⇌ CoA + 3-Oxohexadecanoyl-CoA  (cytosol)
   Genes: Psychrobacter_sp._A19_bc63__testmultiplegenomes.RAST.CDS.810 or Psychrobacter_sp._A19_bc63__testmultiplegenomes.RAST.CDS.262 or Psychrobacter_sp._A19_bc63__testmultiplegenomes.RAST.CDS.809 or Psychrobacter_sp._A19_bc63__testmultiplegenomes.RAST.CDS.1187 or Psychrobacter_sp._A19_bc63__testmultiplegenomes.RAST.CDS.3022 or Psychrobacter_sp._A19_bc63__testmultiplegenomes.RAST.CDS.3021

6. S 3 Hydroxydodecanoyl CoA hydro lyase (R_rxn02911), EC 4.2.1.17, 4.2.1.74
   (S)-3-Hydroxydodecanoyl-CoA ⇌ H2O + Trans-Dodec-2-enoyl-CoA  (cytosol)
   Genes: (Psychrobacter_sp._A19_bc63__testmultiplegenomes.RAST.CDS.2217 or Psychrobacter_sp._A19_bc63__testmultiplegenomes.RAST.CDS.3024 or Psychrobacter_sp._A19_bc63__testmultiplegenomes.RAST.CDS.3025 or Psychrobacter_sp._A19_bc63__testmultiplegenomes.RAST.CDS.3533 or Psychrobacter_sp._A19_bc63__testmultiplegenomes.RAST.CDS.1285 or Psychrobacter_sp._A19_bc63__testmultiplegenomes.RAST.CDS.411) or Psychrobacter_sp._A19_bc63__testmultiplegenomes.RAST.CDS.1456

7. S 3 Hydroxyhexadecanoyl CoA hydro lyase (R_rxn03240), EC 4.2.1.17, 4.2.1.74
   (S)-3-Hydroxyhexadecanoyl-CoA ⇌ H2O + Trans-Hexadec-2-enoyl-CoA  (cytosol)
   Genes: (Psychrobacter_sp._A19_bc63__testmultiplegenomes.RAST.CDS.3025 or Psychrobacter_sp._A19_bc63__testmultiplegenomes.RAST.CDS.3024 or Psychrobacter_sp._A19_bc63__testmultiplegenomes.RAST.CDS.2217 or Psychrobacter_sp._A19_bc63__testmultiplegenomes.RAST.CDS.411 or Psychrobacter_sp._A19_bc63__testmultiplegenomes.RAST.CDS.3533 or Psychrobacter_sp._A19_bc63__testmultiplegenomes.RAST.CDS.1285) or Psychrobacter_sp._A19_bc63__testmultiplegenomes.RAST.CDS.1456

8. S 3 Hydroxytetradecanoyl CoA hydro lyase (R_rxn03241), EC 4.2.1.17, 4.2.1.74
   (S)-3-Hydroxytetradecanoyl-CoA ⇌ H2O + Trans-Tetradec-2-enoyl-CoA  (cytosol)
   Genes: (Psychrobacter_sp._A19_bc63__testmultiplegenomes.RAST.CDS.3533 or Psychrobacter_sp._A19_bc63__testmultiplegenomes.RAST.CDS.1285 or Psychrobacter_sp._A19_bc63__testmultiplegenomes.RAST.CDS.411 or Psychrobacter_sp._A19_bc63__testmultiplegenomes.RAST.CDS.2217 or Psychrobacter_sp._A19_bc63__testmultiplegenomes.RAST.CDS.3024 or Psychrobacter_sp._A19_bc63__testmultiplegenomes.RAST.CDS.3025) or Psychrobacter_sp._A19_bc63__testmultiplegenomes.RAST.CDS.1456

9. Decanoyl CoA acetyl CoA C acyltransferase (R_rxn03243), EC 2.3.1.16
   Acetyl-CoA + Decanoyl-CoA (n-C10:0CoA) ⇌ CoA + 3-Oxododecanoyl-CoA  (cytosol)
   Genes: (Psychrobacter_sp._A19_bc63__testmultiplegenomes.RAST.CDS.809 or Psychrobacter_sp._A19_bc63__testmultiplegenomes.RAST.CDS.262 or Psychrobacter_sp._A19_bc63__testmultiplegenomes.RAST.CDS.1187 or Psychrobacter_sp._A19_bc63__testmultiplegenomes.RAST.CDS.3022 or Psychrobacter_sp._A19_bc63__testmultiplegenomes.RAST.CDS.810 or Psychrobacter_sp._A19_bc63__testmultiplegenomes.RAST.CDS.3021) or (Psychrobacter_sp._A19_bc63__testmultiplegenomes.RAST.CDS.3021 or Psychrobacter_sp._A19_bc63__testmultiplegenomes.RAST.CDS.3022 or Psychrobacter_sp._A19_bc63__testmultiplegenomes.RAST.CDS.1187 or Psychrobacter_sp._A19_bc63__testmultiplegenomes.RAST.CDS.809 or Psychrobacter_sp._A19_bc63__testmultiplegenomes.RAST.CDS.262 or Psychrobacter_sp._A19_bc63__testmultiplegenomes.RAST.CDS.810)

10. S Hydroxydecanoyl CoA hydro lyase (R_rxn03245), EC 4.2.1.17, 4.2.1.74
   (S)-3-Hydroxydecanoyl-CoA ⇌ H2O + Trans-Dec-2-enoyl-CoA  (cytosol)
   Genes: (Psychrobacter_sp._A19_bc63__testmultiplegenomes.RAST.CDS.3024 or Psychrobacter_sp._A19_bc63__testmultiplegenomes.RAST.CDS.2217 or Psychrobacter_sp._A19_bc63__testmultiplegenomes.RAST.CDS.3025 or Psychrobacter_sp._A19_bc63__testmultiplegenomes.RAST.CDS.3533 or Psychrobacter_sp._A19_bc63__testmultiplegenomes.RAST.CDS.1285 or Psychrobacter_sp._A19_bc63__testmultiplegenomes.RAST.CDS.411) or Psychrobacter_sp._A19_bc63__testmultiplegenomes.RAST.CDS.1456

11. S Hydroxyoctanoyl CoA hydro lyase (R_rxn03247), EC 4.2.1.17, 4.2.1.74
   (S)-3-Hydroxyoctanoyl-CoA ⇌ H2O + Trans-Oct-2-enoyl-CoA  (cytosol)
   Genes: (Psychrobacter_sp._A19_bc63__testmultiplegenomes.RAST.CDS.3533 or Psychrobacter_sp._A19_bc63__testmultiplegenomes.RAST.CDS.1285 or Psychrobacter_sp._A19_bc63__testmultiplegenomes.RAST.CDS.411 or Psychrobacter_sp._A19_bc63__testmultiplegenomes.RAST.CDS.3024 or Psychrobacter_sp._A19_bc63__testmultiplegenomes.RAST.CDS.2217 or Psychrobacter_sp._A19_bc63__testmultiplegenomes.RAST.CDS.3025) or Psychrobacter_sp._A19_bc63__testmultiplegenomes.RAST.CDS.1456

12. Hexanoyl CoA acetyl CoA C acyltransferase (R_rxn03248), EC 2.3.1.16
   Acetyl-CoA + Hexanoyl-CoA (n-C6:0CoA) ⇌ CoA + 3-Oxooctanoyl-CoA  (cytosol)
   Genes: Psychrobacter_sp._A19_bc63__testmultiplegenomes.RAST.CDS.810 or Psychrobacter_sp._A19_bc63__testmultiplegenomes.RAST.CDS.262 or Psychrobacter_sp._A19_bc63__testmultiplegenomes.RAST.CDS.809 or Psychrobacter_sp._A19_bc63__testmultiplegenomes.RAST.CDS.3022 or Psychrobacter_sp._A19_bc63__testmultiplegenomes.RAST.CDS.1187 or Psychrobacter_sp._A19_bc63__testmultiplegenomes.RAST.CDS.3021

13. S Hydroxyhexanoyl CoA hydro lyase (R_rxn03250), EC 4.2.1.-, 4.2.1.17, 4.2.1.74
   (S)-3-Hydroxyhexanoyl-CoA ⇌ H2O + Trans-Hex-2-enoyl-CoA  (cytosol)
   Genes: Psychrobacter_sp._A19_bc63__testmultiplegenomes.RAST.CDS.1456 or (Psychrobacter_sp._A19_bc63__testmultiplegenomes.RAST.CDS.411 or Psychrobacter_sp._A19_bc63__testmultiplegenomes.RAST.CDS.1285 or Psychrobacter_sp._A19_bc63__testmultiplegenomes.RAST.CDS.3533 or Psychrobacter_sp._A19_bc63__testmultiplegenomes.RAST.CDS.3025 or Psychrobacter_sp._A19_bc63__testmultiplegenomes.RAST.CDS.3024 or Psychrobacter_sp._A19_bc63__testmultiplegenomes.RAST.CDS.2217)

14. Lauroyl CoA acetyl CoA C acyltransferase (R_rxn06510), EC 2.3.1.16
   Acetyl-CoA + Dodecanoyl-CoA (n-C12:0CoA) ⇌ CoA + 3-Oxotetradecanoyl-CoA  (cytosol)
   Genes: (Psychrobacter_sp._A19_bc63__testmultiplegenomes.RAST.CDS.809 or Psychrobacter_sp._A19_bc63__testmultiplegenomes.RAST.CDS.262 or Psychrobacter_sp._A19_bc63__testmultiplegenomes.RAST.CDS.1187 or Psychrobacter_sp._A19_bc63__testmultiplegenomes.RAST.CDS.3022 or Psychrobacter_sp._A19_bc63__testmultiplegenomes.RAST.CDS.810 or Psychrobacter_sp._A19_bc63__testmultiplegenomes.RAST.CDS.3021) or (Psychrobacter_sp._A19_bc63__testmultiplegenomes.RAST.CDS.3021 or Psychrobacter_sp._A19_bc63__testmultiplegenomes.RAST.CDS.810 or Psychrobacter_sp._A19_bc63__testmultiplegenomes.RAST.CDS.809 or Psychrobacter_sp._A19_bc63__testmultiplegenomes.RAST.CDS.262 or Psychrobacter_sp._A19_bc63__testmultiplegenomes.RAST.CDS.3022 or Psychrobacter_sp._A19_bc63__testmultiplegenomes.RAST.CDS.1187)